One subsystem of Genome-scale metabolic model of Aspergillus oryzae (rpazuki/Organisms-Of-Interest), a genome-scale metabolic model of an organism or community that the file does not name: 50 reactions and 54 genes.

1. NADP-dependent isocitrate dehydrogenase, EC 1.1.1.42
   isocitrate + NADP(+) -> 2-oxoglutarate + CO2 + NADPH  (cytosol)
   Genes: AO090005001404

2. NADP-dependent isocitrate dehydrogenase, EC 1.1.1.42
   NADP(+) + isocitrate -> 2-oxoglutarate + CO2 + NADPH  (compartment p)
   Genes: AO090005001404

3. Fumarate reductase (flavoprotein subunit), EC 1.3.99.1
   fumarate [cytosol] + FADH2 [mitochondrion] -> succinate [cytosol] + FAD [mitochondrion]
   Genes: AO090003000831

4. NAD-dependent malate dehydrogenase, EC 1.1.1.37
   (S)-malate + NAD(+) <-> NADH + oxaloacetate  (cytosol)
   Genes: AO090701000013

5. Citrate lyase, EC 4.1.3.6
   citrate <-> acetate + oxaloacetate  (cytosol)
   Genes: AO090009000285

6. Carboxyphosphonoenolpyruvate phosphonomutase, EC 3.7.1.1
   H2O + oxaloacetate -> acetate + oxalate  (cytosol)
   Genes: AO090701000233

7. Oxalate decarboxylase, EC 4.1.1.2
   oxalate -> CO2 + formate  (cytosol)
   Genes: AO090005000078

8. Oxalate decarboxylase, EC 4.1.1.2
   oxalate -> CO2 + formate  (cytosol)
   Genes: AO090010000631

9. Carboxyphosphonoenolpyruvate phosphonomutase, EC 3.7.1.1
   H2O + oxaloacetate -> acetate + oxalate  (cytosol)
   Genes: AO090701000316

10. Carboxyphosphonoenolpyruvate phosphonomutase, EC 3.7.1.1
   H2O + oxaloacetate -> acetate + oxalate  (cytosol)
   Genes: AO090005001508

11. ATP citrate synthase, EC 2.3.3.8
   ATP + citrate + CoA -> acetyl-CoA + ADP + oxaloacetate + phosphate  (cytosol)
   Genes: AO090023000205 and AO090023000206

12. Isocitrate lyase, EC 4.1.3.1
   isocitrate -> glyoxylate + succinate  (compartment p)
   Genes: AO090009000219

13. Malate synthase, EC 2.3.3.9
   acetyl-CoA + glyoxylate + H2O -> CoA + (S)-malate  (compartment p)
   Genes: AO090009000557

14. Glycolaldehyde dehydrogenase, EC 1.2.1.21
   glycoaldehyde + H2O + NAD(+) <-> glycolate + NADH  (compartment p)

15. Glyoxylate reductase, EC 1.1.1.79
   NADP(+) + glycolate -> glyoxylate + NADPH  (compartment p)
   Genes: AO090011000368

16. Glyoxylate reductase, EC 1.1.1.79
   NADP(+) + glycolate -> glyoxylate + NADPH  (compartment p)
   Genes: AO090003001032

17. Glyoxylate reductase, EC 1.1.1.79
   NADP(+) + glycolate -> glyoxylate + NADPH  (compartment p)
   Genes: AO090023000508

18. Glycolate oxidase, EC 1.1.3.15
   glycolate + oxygen -> hydrogen peroxide + glyoxylate  (compartment p)
   Genes: AO090010000085

19. Glycolate oxidase, EC 1.1.3.15
   glycolate + oxygen -> hydrogen peroxide + glyoxylate  (compartment p)
   Genes: AO090010000623

20. Glycolate oxidase, EC 1.1.3.15
   glycolate + oxygen -> hydrogen peroxide + glyoxylate  (compartment p)
   Genes: AO090138000044

21. Glycolate oxidase, EC 1.1.3.15
   glycolate + oxygen -> hydrogen peroxide + glyoxylate  (compartment p)
   Genes: AO090026000735

22. Hydroxypyruvate reductase, EC 1.1.1.29
   D-glycerate + NAD(+) <-> 3-hydroxypyruvate + NADH  (compartment p)
   Genes: AO090012000231

23. Tartrate dehydrogenase, EC 1.1.1.93
   NAD(+) + tartrate <-> NADH + 2-hydroxy-3-oxosuccinic acid  (cytosol)
   Genes: AO090003000929

24. Tartrate dehydrogenase, EC 1.1.1.93
   NAD(+) + tartrate <-> NADH + 2-hydroxy-3-oxosuccinic acid  (cytosol)
   Genes: AO090020000210

25. Oxaloglycolate reductase (decarboxylating), EC 1.1.1.92
   NAD(+) + 2-hydroxy-3-oxosuccinic acid -> CO2 + D-glycerate + NADH  (cytosol)

26. Citrate synthase, EC 2.3.3.1
   acetyl-CoA + H2O + oxaloacetate <-> citrate + CoA  (mitochondrion)
   Genes: AO090010000170

27. Citrate synthase, EC 2.3.3.1
   acetyl-CoA + H2O + oxaloacetate <-> citrate + CoA  (mitochondrion)
   Genes: AO090012000318

28. Citrate synthase, EC 2.3.3.1
   acetyl-CoA + H2O + oxaloacetate <-> citrate + CoA  (mitochondrion)
   Genes: AO090102000627

29. Aconitate hydratase, EC 4.2.1.3
   citrate <-> cis-aconitate + H2O  (mitochondrion)
   Genes: AO090005000045

30. Aconitate hydratase, EC 4.2.1.3
   citrate <-> cis-aconitate + H2O  (mitochondrion)
   Genes: AO090001000484

31. Aconitate hydratase, EC 4.2.1.3
   citrate <-> cis-aconitate + H2O  (mitochondrion)
   Genes: AO090001000642

32. Aconitate hydratase, EC 4.2.1.3
   citrate <-> cis-aconitate + H2O  (mitochondrion)
   Genes: AO090003000415

33. Aconitate hydratase, EC 4.2.1.3
   citrate <-> cis-aconitate + H2O  (mitochondrion)
   Genes: ZY085753

34. Aconitate hydratase, EC 4.2.1.3
   cis-aconitate + H2O <-> isocitrate  (mitochondrion)
   Genes: AO090005000045

35. Aconitate hydratase, EC 4.2.1.3
   cis-aconitate + H2O <-> isocitrate  (mitochondrion)
   Genes: AO090001000484

36. Aconitate hydratase, EC 4.2.1.3
   cis-aconitate + H2O <-> isocitrate  (mitochondrion)
   Genes: AO090001000484

37. Aconitate hydratase, EC 4.2.1.3
   cis-aconitate + H2O <-> isocitrate  (mitochondrion)
   Genes: AO090003000415

38. Aconitate hydratase, EC 4.2.1.3
   cis-aconitate + H2O <-> isocitrate  (mitochondrion)
   Genes: ZY085753

39. NAD-dependent isocitrate dehydrogenase, EC 1.1.1.41
   isocitrate + NAD(+) -> 2-oxoglutarate + CO2 + NADH  (mitochondrion)
   Genes: AO090003000008 and AO090012000629

40. Dihydrolipoamide S-succinyltransferase complex, EC 1.2.4.2, 2.3.1.61, 1.8.1.4
   2-oxoglutarate + CoA + NAD(+) -> CO2 + hydrogen + NADH + succinyl-CoA  (mitochondrion)
   Genes: AO090003001055 and AO090005001170 and AO090005001171 and AO090005001173 and AO090005001174 and AO090020000008 and AO090011000486

41. Succinyl-CoA alpha-ketoacid-CoA transferase, EC 2.8.3.5
   acetoacetate + succinyl-CoA -> acetoacetyl-CoA + succinate  (mitochondrion)
   Genes: AO090003000943

42. Succinate-CoA ligase (GDP-forming), EC 6.2.1.4
   GDP + phosphate + succinyl-CoA <-> CoA + GTP + succinate  (mitochondrion)
   Genes: AO090009000644

43. Succinate-CoA ligase (ADP-forming), EC 6.2.1.5
   ADP + phosphate + succinyl-CoA <-> ATP + CoA + succinate  (mitochondrion)
   Genes: AO090038000330 and AO090206000040 and AO090023000354

44. Succinate dehydrogenase (flavoprotein subunit), EC 1.3.5.1
   ubiquinone + succinate <-> fumarate + ubiquinol  (mitochondrion)
   Genes: AO090020000415 and AO090020000596 and AO090010000505 and ZY029275

45. Fumarate reductase (flavoprotein subunit), EC 1.3.99.1
   FADH2 + fumarate -> FAD + succinate  (mitochondrion)
   Genes: AO090005000592

46. Fumarate hydratase, EC 4.2.1.2
   fumarate + H2O <-> (S)-malate  (mitochondrion)
   Genes: AO090120000133

47. NAD-dependent malate dehydrogenase, EC 1.1.1.37
   (S)-malate + NAD(+) <-> NADH + oxaloacetate  (mitochondrion)
   Genes: AO090005000438

48. Succinyl-CoA alpha-ketoacid-CoA transferase, EC 2.8.3.5
   acetoacetate + succinyl-CoA -> acetoacetyl-CoA + succinate  (mitochondrion)
   Genes: AO090009000195

49. Succinyl-CoA alpha-ketoacid-CoA transferase, EC 2.8.3.5
   acetoacetate + succinyl-CoA -> acetoacetyl-CoA + succinate  (mitochondrion)
   Genes: AO090124000071

50. NADP-dependent isocitrate dehydrogenase, EC 1.1.1.42
   isocitrate + NADP(+) -> 2-oxoglutarate + CO2 + NADPH  (mitochondrion)
   Genes: AO090005001404

Genes: AO090010000170, AO090012000318, AO090102000627, AO090005000045, AO090001000484, AO090001000642, AO090003000415, ZY085753, AO090003000008, AO090012000629, AO090005001404, AO090003001055, AO090005001170, AO090005001171, AO090005001173, AO090005001174, AO090020000008, AO090011000486, AO090003000943, AO090009000195, AO090124000071, AO090009000644, AO090038000330, AO090206000040, AO090023000354, AO090020000415, AO090020000596, AO090010000505, ZY029275, AO090003000831, AO090005000592, AO090120000133, AO090005000438, AO090701000013, AO090009000285, AO090023000205, AO090023000206, AO090009000557, AO090009000219, AO090701000233, AO090701000316, AO090005001508, AO090005000078, AO090010000631, AO090011000368, AO090003001032, AO090023000508, AO090010000085, AO090010000623, AO090138000044, AO090026000735, AO090012000231, AO090003000929, AO090020000210

Subsystem: Tricarboxylic acid cycle and glyoxylate/dicarboxylate metabolism